Organism: Rattus norvegicus
Category: Metabolic

## Reactions
1. NADH + Dihydroxyacetone phosphate + Hydrogen Ion => NAD + Glycerol 3-phosphate; catalyst: Glycerol-3-phosphate dehydrogenase [NAD(+)], cytoplasmic (Gpd1l)
2. Pentadecanoyl-CoA + Glycerol 3-phosphate => Coenzyme A + LPA(15:0/0:0); catalyst: Glycerol-3-phosphate acyltransferase 2, mitochondrial (Gpat2)
3. Transport: LPA(15:0/0:0) [Mitochondrial Outer Membrane] => LPA(15:0/0:0) [Endoplasmic Reticulum Membrane]
4. Osbondoyl-CoA + LPA(15:0/0:0) => Coenzyme A + PA(15:0/22:5(4Z,7Z,10Z,13Z,16Z)); catalyst: 1-acylglycerol-3-phosphate O-acyltransferase 1
5. Water + PA(15:0/22:5(4Z,7Z,10Z,13Z,16Z)) => DG(15:0/22:5(4Z,7Z,10Z,13Z,16Z)/0:0) + Phosphate; catalyst: Lipin 2
6. Osbondoyl-CoA + DG(15:0/22:5(4Z,7Z,10Z,13Z,16Z)/0:0) => Coenzyme A + TG(15:0/22:5(4Z,7Z,10Z,13Z,16Z)/22:5(4Z,7Z,10Z,13Z,16Z)); catalyst: Diacylglycerol O-acyltransferase (Dgat1)

## Linked pathways
Glycolysis via Dihydroxyacetone phosphate

## Proteins
Glycerol-3-phosphate dehydrogenase [NAD(+)] (Gpd1l, D3ZAP9); Glycerol-3-phosphate acyltransferase 2, mitochondrial (Gpat2, D3ZI76); 1-acylglycerol-3-phosphate O-acyltransferase 1; Lipin 2; Diacylglycerol O-acyltransferase 1 (Dgat1, Q9ERM3)

## Metabolites
Coenzyme A; DG(15:0/22:5(4Z,7Z,10Z,13Z,16Z)/0:0); Dihydroxyacetone phosphate; Glycerol 3-phosphate; Hydrogen Ion; LPA(15:0/0:0); NAD; NADH; Osbondoyl-CoA; PA(15:0/22:5(4Z,7Z,10Z,13Z,16Z)); Pentadecanoyl-CoA; Phosphate; TG(15:0/22:5(4Z,7Z,10Z,13Z,16Z)/22:5(4Z,7Z,10Z,13Z,16Z)); Water

## Description
A triglyceride (TG, triacylglycerol, TAG, or triacylglyceride) is an ester derived from glycerol and three fatty acids. Triglycerides are the main constituents of body fat in humans and other animals, as well as vegetable fat. They are also present in the blood to enable the bidirectional transference of adipose fat and blood glucose from the liver, and are a major component of human skin oils (Wikipedia). De novo biosynthesis of triglycerides is also known as the phosphatidic acid pathway, and it is mainly associated with the liver and adipose tissue. All membrane-localized enzymes are coloured dark green in the image. First, dihydroxyacetone phosphate (or glycerone phosphate) from glycolysis is used by the cytosolic enzyme glycerol-3-phosphate dehydrogenase [NAD(+)] to synthesize sn-glycerol 3-phosphate. Second, the mitochondrial outer membrane enzyme glycerol-3-phosphate acyltransferase esterifies an acyl-group to the sn-1 position of sn-glycerol 3-phosphate to form 1-acyl-sn-glycerol 3-phosphate (lysophosphatidic acid or LPA). The next three steps are localized to the endoplasmic reticulum membrane. The enzyme 1-acyl-sn-glycerol-3-phosphate acyltransferase converts LPA into phosphatidic acid (1,2-diacyl-sn-glycerol 3-phosphate) by esterifying an acyl-group to the sn-2 position of the glycerol backbone. Next, magnesium-dependent phosphatidate phosphatase catalyzes the conversion of phosphatidic acid into diacylglycerol. Last, the enzyme diacylglycerol O-acyltransferase synthesizes triacylglycerol from diacylglycerol and a fatty acyl-CoA.

Pathway: De Novo Triacylglycerol Biosynthesis TG(15:0/22:5(4Z,7Z,10Z,13Z,16Z)/22:5(4Z,7Z,10Z,13Z,16Z)) (SMP0089119, PW090138)